Oxidoreduction of electron transfer metabolites in an organism or community that the file does not name
Subsystem of SRR9206443.asm1 (Gibbons-Lab/2021_microbiome_course_data), a genome-scale metabolic model of an organism or community that the file does not name. It holds 3 reactions and 4 genes.
The model file names no subsystems; reactions are grouped by the subsystem or pathway that their identifiers have in BiGG, VMH, KEGG or MetaCyc, so a group may be only a fragment of its pathway.

1. FNRR3
   Oxidized ferredoxin + Hydrogen -> Reduced ferredoxin + 2 H+  (cytosol)
   Genes: k141_169_9 or k141_89_141

2. NADH dehydrogenase (ubiquinone-8 & 3.5 protons) (NADH6), EC 1.6.5.3
   4.5 H+ [cytosol] + Nicotinamide adenine dinucleotide - reduced [cytosol] + Ubiquinone-8 [cytosol] -> 3.5 H+ [extracellular space] + Nicotinamide adenine dinucleotide [cytosol] + Ubiquinol-8 [cytosol]
   Genes: k141_89_140 and k141_89_141 and k141_89_142

3. Succinyl-coA reductase (NADPH) (SSCOARy), EC 1.2.1.76
   H+ + Nicotinamide adenine dinucleotide phosphate - reduced + Succinyl-CoA <-> Coenzyme A + Nicotinamide adenine dinucleotide phosphate + Succinic semialdehyde  (cytosol)

Genes: k141_169_9, k141_89_141, k141_89_140, k141_89_142